Exchange/demand reaction in Bacillus cereus E33L
Subsystem of AGORA2 Bacillus cereus E33L, a genome-scale metabolic model of Bacillus cereus E33L, version 2.01. It holds 217 reactions and 138 genes.

- ATP + H2O => ADP + H+ + phosphate in the cytosol. Demand for ATP, Cytosolic, no gene assigned.
- => DNA replication in the cytosol. DNA replication, encoded by BF28_RS29265 and BF28_RS11800 and BF28_RS13340 and (BF28_RS03440 or WP_001282855.1) and BF28_RS08040 and (BF28_RS00340 or BF28_RS29270) and BF28_RS09340 and BF28_RS03290 and (BF28_RS10715 or WP_001199758.1) and (WP_001286969.1 or BF28_RS11875) and (BF28_RS10725 or WP_000376224.1) and (WP_000982031.1 or WP_000981967.1 or BF28_RS20255 or BF28_RS03545) and BF28_RS11695 and BF28_RS07905 and (WP_000435986.1 or BF28_RS03445) and (WP_000528216.1 or BF28_RS00820 or BF28_RS09495 or WP_000640869.1) and (WP_000428021.1 or BF28_RS03465 or BF28_RS17640) and unknown gene and (BF28_RS00350 or BF28_RS03345) and unknown gene and (BF28_RS03460 or BF28_RS17850) and (BF28_RS19370 or BF28_RS12410 or BF28_RS23250) and BF28_RS13345.
- => Protein biosynthesis in the cytosol. Protein biosynthesis, encoded by (WP_000620924.1 or WP_000598790.1 or BF28_RS11705 or BF28_RS15095) and BF28_RS03565 and BF28_RS08940 and BF28_RS02860 and BF28_RS02730 and (BF28_RS20205 or BF28_RS11560) and BF28_RS08730 and BF28_RS02715 and BF28_RS02925 and BF28_RS03550 and BF28_RS02830 and BF28_RS02795 and BF28_RS29190 and BF28_RS02670 and (BF28_RS14635 or BF28_RS24925) and BF28_RS02750 and BF28_RS11840 and BF28_RS09345 and (BF28_RS05455 or BF28_RS07585) and BF28_RS02835 and BF28_RS02640 and BF28_RS08065 and BF28_RS02745 and BF28_RS11820 and BF28_RS12000 and BF28_RS02805 and BF28_RS02790 and BF28_RS08665 and BF28_RS08120 and BF28_RS11905 and BF28_RS02765 and BF28_RS02815 and BF28_RS08740 and BF28_RS02785 and BF28_RS07635 and BF28_RS29195 and BF28_RS02780 and BF28_RS03470 and unknown gene and (BF28_RS20185 or BF28_RS08945) and BF28_RS02915 and BF28_RS02725 and unknown gene and BF28_RS09410 and BF28_RS03120 and BF28_RS02735 and BF28_RS04260 and BF28_RS08125 and BF28_RS02680 and unknown gene and BF28_RS02800 and BF28_RS02775 and BF28_RS11750 and BF28_RS11420 and BF28_RS02760 and BF28_RS02690 and BF28_RS02770 and (BF28_RS19325 or BF28_RS08050) and BF28_RS09015 and BF28_RS08130 and BF28_RS07165 and BF28_RS03255 and BF28_RS02810 and BF28_RS02645 and BF28_RS03385 and BF28_RS02720 and BF28_RS08060 and BF28_RS03050 and BF28_RS29185 and (BF28_RS04105 or BF28_RS20220) and BF28_RS02865 and BF28_RS02685 and BF28_RS02755 and BF28_RS02740 and (BF28_RS09235 or BF28_RS09630 or BF28_RS02890) and BF28_RS02870 and BF28_RS03540.
- => RNA transcription in the cytosol. RNA transcription, encoded by BF28_RS11835 and BF28_RS02675 and BF28_RS02845 and BF28_RS11960 and BF28_RS03605 and unknown gene and BF28_RS03600 and BF28_RS11795 and BF28_RS23115 and (WP_000726628.1 or BF28_RS03475) and BF28_RS02850 and unknown gene and (WP_000764058.1 or BF28_RS09500 or BF28_RS00830).
Boundary reactions, cytosol, leaves the system: 2-(Hydroxymethyl)phenol; 4-Hydroxy-benzyl alcohol; 5-deoxyribose; 5-Methylthio-D-ribose; S-Adenosyl-4-methylthio-2-oxobutanoate; Hydroquinone; Sodium; Biotin; 5-Deoxyadenosine; teichuronic acid (GlcA + GalNac, 45 repeating unit); [ThiS protein].
Boundary reactions, cytosol, both ways: 4,5-dihydroxy-2,3-pentanedione; Produced biomass; Peptidoglycan polymer (n-1 subunits); Sulfur; Thiocarboxy-[ThiS protein].
Boundary reactions, extracellular space, both ways: 1,5-Diaminopentane; 2-Hydroxyphenylacetate; 2-Oxobutanoate; 4-Aminobutanoate; 5-Aminosalicylic Acid (Mesalamine); 5-Fluorouracil; 5-Methylthioadenosine; 7-Aminoclonazepam; chenodeoxycholate; L-cysteate(1-); Tyr-194 of apo-glycogenin protein (primer for glycogen synthesis); Acetate; N-Acetyl-5-Aminosalicylic Acid; Acetoacetate; Acetaldehyde; N-acetyl-D-glucosamine; N-Acetylisoniazid; (R)-Acetoin; Adenosine; Adenosylcobalamin; 2-Oxoglutarate; L-alanine; L-alanyl-L-aspartate; L-alanyl-L-glutamine; L-alanyl-L-glutamate; L-alanylglycine; L-alanyl-L-histidine; L-alanyl-L-leucine; L-alanyl-L-threonine; 7-Amino Nitrozepam; L-arabinose; Arbutin; L-arginine; Arsenobetaine; L-asparagine; arsenite; arsenate; L-aspartate; (R)-3-hydroxybutyrate; R R 2 3 Butanediol; Biotin; Butyrate; butanesulfonate; benzoate; Benzamide; calcium(2+); Cadmium; cellobiose; L-cysteinylglycine; Chloramphenicol; Choline; Cholate; Citrate; Chloride; Carbon dioxide; Co2+; crotonobetaine; Cu2+; L-cysteine; Cytidine; Clonazepam; 2-deoxyadenosine; deoxycholic acid; Deoxycytidine; Dextrin; Gemcitabine; 2,2-Difluorodeoxyuridine; glycochenodeoxycholate; Deoxyguanosine; 5,6-Dihydro-5-fluorouracil; Deoxyinosine; 2-deoxy-D-ribose; Deoxyuridine; ethanesulfonate; Ethanol; 5-Fluorocytosine; Fe2+; Fe3+; Ferrichrome; Folate; Formate; D-Fructose; galactitol; D-Glucosamine; gamma-butyrobetaine; glycolaldehyde; glycocholate; D-glucose; D-gluconate; L-glutamine; L-glutamate; Glycine; Glycyl-L-asparagine; Glycyl-L-aspartate; glycine betaine; Glycerol; Glycerol 3-phosphate; Gly-Cys; Glycyl-L-glutamine; Glycyl-L-glutamate; glycogen, structure 2 (glycogenin-1,6-{7[1,4-Glc], 4[1,4-Glc]}); glycogen, structure 4 (glycogenin-1,6-{2[1,4-Glc], [1,4-Glc]}); glycogen, structure 5 (glycogenin-2[1,4-Glc]); Glycylleucine; Glycyl-L-methionine; Glycylphenylalanine; Glycylproline; Glycyl-L-tyrosine; proton; Water; Hydrogen sulfide; hexanesulfonate; Hg2+; L-histidine; Hypoxanthine; L-isoleucine; myo-inositol; Inosine; Isethionic acid; Isoniazid; potassium; Kestose (2 fru, 1 glc inulin-type fructo-oligosaccharide); Kestopentaose (4 fru, 1 glc inulin-type fructo-oligosaccharide); Kestotetraose (3 fru, 1 glc inulin-type fructo-oligosaccharide); D-lactate; L-lactate; L-leucine; L-lysine; Maltose; Maltohexaose; maltotriose; D-Mannose; methanol; D-Methionine; L-methionine; L-methionyl-L-alanine; L-methionine-R-sulfoxide; L-Methionine Sulfoxide; magnesium; Mn2+; D-Mannitol; Molybdate; 3-(n-Morpholino)Propanesulfonic Acid; Menaquinone 7; Menaquinone 8; methanesulfonate; Sodium; Nicotinate; Nitrosochloramphenicol; Ammonium.
Boundary reactions, extracellular space, both ways: NMN; Nitrite; Nitrate; Nitrazepam, Benzalin, Neozepam; O2; Ornithine; Orotate; oxalate(2-); Lead; L-phenylalanine; Protoheme; hydrogenphosphate; Pimelate; (R)-Pantothenate; Diphosphate; L-proline; Putrescine; Pyruvate; R406; R788 (Fostamatinib); D-ribose; Riboflavin; Salicin; D-glucitol; L-serine; sulfate; Spermidine; starch, structure 1 (1,6-{7[1,4-Glc], 4[1,4-Glc]}); starch, structure 2 (1,6-{2[1,4-Glc], [1,4-Glc]}); Succinate; Sucrose; sulfoacetate; Taurine; taurocholate; taurochenodeoxycholate; Taurodeoxycholic acid; Thiamin; L-threonine; Thymidine; Trehalose; L-tryptophan; L-tyrosine; uracil; Uridine; L-valine; Xanthine; Zinc.

Genes: BF28_RS29265, BF28_RS11800, BF28_RS13340, BF28_RS03440, WP_001282855.1, BF28_RS08040, BF28_RS00340, BF28_RS29270, BF28_RS09340, BF28_RS03290, BF28_RS10715, WP_001199758.1, WP_001286969.1, BF28_RS11875, BF28_RS10725, WP_000376224.1, WP_000982031.1, WP_000981967.1, BF28_RS20255, BF28_RS03545, BF28_RS11695, BF28_RS07905, WP_000435986.1, BF28_RS03445, WP_000528216.1, BF28_RS00820, BF28_RS09495, WP_000640869.1, WP_000428021.1, BF28_RS03465, BF28_RS17640, BF28_RS00350, BF28_RS03345, BF28_RS03460, BF28_RS17850, BF28_RS19370, BF28_RS12410, BF28_RS23250, BF28_RS13345, WP_000620924.1, WP_000598790.1, BF28_RS11705, BF28_RS15095, BF28_RS03565, BF28_RS08940, BF28_RS02860, BF28_RS02730, BF28_RS20205, BF28_RS11560, BF28_RS08730, BF28_RS02715, BF28_RS02925, BF28_RS03550, BF28_RS02830, BF28_RS02795, BF28_RS29190, BF28_RS02670, BF28_RS14635, BF28_RS24925, BF28_RS02750, BF28_RS11840, BF28_RS09345, BF28_RS05455, BF28_RS07585, BF28_RS02835, BF28_RS02640, BF28_RS08065, BF28_RS02745, BF28_RS11820, BF28_RS12000, BF28_RS02805, BF28_RS02790, BF28_RS08665, BF28_RS08120, BF28_RS11905, BF28_RS02765, BF28_RS02815, BF28_RS08740, BF28_RS02785, BF28_RS07635, BF28_RS29195, BF28_RS02780, BF28_RS03470, BF28_RS20185, BF28_RS08945, BF28_RS02915, BF28_RS02725, BF28_RS09410, BF28_RS03120, BF28_RS02735, BF28_RS04260, BF28_RS08125, BF28_RS02680, BF28_RS02800, BF28_RS02775, BF28_RS11750, BF28_RS11420, BF28_RS02760, BF28_RS02690, BF28_RS02770, BF28_RS19325, BF28_RS08050, BF28_RS09015, BF28_RS08130, BF28_RS07165, BF28_RS03255, BF28_RS02810, BF28_RS02645, BF28_RS03385, BF28_RS02720, BF28_RS08060, BF28_RS03050, BF28_RS29185, BF28_RS04105, BF28_RS20220, BF28_RS02865, BF28_RS02685, BF28_RS02755, BF28_RS02740, BF28_RS09235, BF28_RS09630, BF28_RS02890, BF28_RS02870, BF28_RS03540, BF28_RS11835, BF28_RS02675, BF28_RS02845, BF28_RS11960, BF28_RS03605, BF28_RS03600, BF28_RS11795, BF28_RS23115, WP_000726628.1, BF28_RS03475, BF28_RS02850, WP_000764058.1, BF28_RS09500, BF28_RS00830